87883.148 (emmamglass/ProbioticsAndWomensHealth): Phenylpropanoid biosynthesis
Organism: Burkholderia multivorans
4 reactions and 9 genes.
The model file names no subsystems; reactions are grouped by the subsystem or pathway that their identifiers have in BiGG, VMH, KEGG or MetaCyc, so a group may be only a fragment of its pathway.
The model names genes by KEGG entries, such as cai:Caci_3845. These are probably homologs, not this organism's own genes.

1. Beta-D-Glucosyl-2-Coumarinate Glucohydrolase (rxn33569_c), EC 3.2.1.21
   beta-D-Glucosyl-2-coumarinate + H2O ⇌ beta-D-Glucose + 2-Coumarinate  (cytosol)
   Genes: cai:Caci_3845 or now:GBF35_11770 or noa:BKM31_32915 or lxy:O159_27230 or bmul:NP80_4223

2. S-Adenosyl-L-Methionine:Caffeoyl-Coa 3-O-Methyltransferase (rxn33703_c), EC 2.1.1.104
   5-Hydroxyferuloyl-CoA + S-Adenosyl-L-methionine ⇌ Sinapoyl-CoA + S-Adenosyl-homocysteine + H+  (cytosol)
   Genes: rca:Rcas_1933 or nev:NTE_00008

3. phenylacrylic acid decarboxylase (rxn02118_c), EC 4.1.1.-
   4-Coumarate + H+ → 4-Vinylphenol + CO2  (cytosol)
   Genes: bmul:NP80_4932 or bmul:NP80_539

4. rxn02415 (rxn02415_c), EC 4.1.1.-
   Caffeate + H+ → 3,4-Dihydroxystyrene + CO2  (cytosol)
   Genes: bmul:NP80_4932 or bmul:NP80_539

Genes: cai:Caci_3845, now:GBF35_11770, noa:BKM31_32915, lxy:O159_27230, bmul:NP80_4223, rca:Rcas_1933, nev:NTE_00008, bmul:NP80_4932, bmul:NP80_539